A KEGG organism pathway
Organism: Sulfitobacter sp. CB2047 (Prokaryotes > Bacteria > Alphaproteobacteria > Sulfitobacter)
Projected from a reference pathway through KEGG orthologs, so not all of it need apply to this organism.
Only part of this genome's gene assignments is listed here.

[Reaction sequence 1]
(1) Pyruvate => (S)-2-Acetolactate. (S)-2-Acetolactate + CO2 <=> 2 Pyruvate (R00226, EC 2.2.1.6). Catalysed by acetolactate synthase I/III small subunit: ilvN (IV89_001917).
(2) (S)-2-Acetolactate <=> 3-Hydroxy-3-methyl-2-oxobutanoic acid (R05071, EC 1.1.1.86). Catalysed by ketol-acid reductoisomerase: ilvC (IV89_001382).
(3) 3-Hydroxy-3-methyl-2-oxobutanoic acid => (R)-2,3-Dihydroxy-3-methylbutanoate. (R)-2,3-Dihydroxy-3-methylbutanoate + NADP+ <=> 3-Hydroxy-3-methyl-2-oxobutanoic acid + NADPH + H+ (R04440, EC 1.1.1.86). Catalysed by ketol-acid reductoisomerase: ilvC.
Alternative to steps 2-3: (S)-2-Acetolactate => (R)-2,3-Dihydroxy-3-methylbutanoate. (R)-2,3-Dihydroxy-3-methylbutanoate + NADP+ <=> (S)-2-Acetolactate + NADPH + H+ (R04439, EC 1.1.1.86). Catalysed by ketol-acid reductoisomerase: ilvC.
(4) (R)-2,3-Dihydroxy-3-methylbutanoate => 3-Methyl-2-oxobutanoic acid. (R)-2,3-Dihydroxy-3-methylbutanoate <=> 3-Methyl-2-oxobutanoic acid + H2O (R04441, EC 4.2.1.9). Catalysed by dihydroxy-acid dehydratase: ilvD (IV89_000538).
(5) 3-Methyl-2-oxobutanoic acid <=> L-Valine. L-Valine + 2-Oxoglutarate <=> 3-Methyl-2-oxobutanoic acid + L-Glutamate (R01214, EC 2.6.1.42). Catalysed by branched-chain amino acid aminotransferase: IV89_003186.
(6) New starting compound: 2-Oxobutanoate => (S)-2-Aceto-2-hydroxybutanoate. Pyruvate + 2-Oxobutanoate <=> (S)-2-Aceto-2-hydroxybutanoate + CO2 (R08648, EC 2.2.1.6). Catalysed by acetolactate synthase I/III small subunit: ilvN.
(7) (S)-2-Aceto-2-hydroxybutanoate <=> (R)-3-Hydroxy-3-methyl-2-oxopentanoate (R05069, EC 1.1.1.86). Catalysed by ketol-acid reductoisomerase: ilvC.
(8) (R)-3-Hydroxy-3-methyl-2-oxopentanoate => (R)-2,3-Dihydroxy-3-methylpentanoate. (R)-2,3-Dihydroxy-3-methylpentanoate + NADP+ <=> (R)-3-Hydroxy-3-methyl-2-oxopentanoate + NADPH + H+ (R05068, EC 1.1.1.86). Catalysed by ketol-acid reductoisomerase: ilvC.
(9) (R)-2,3-Dihydroxy-3-methylpentanoate => (S)-3-Methyl-2-oxopentanoic acid. (R)-2,3-Dihydroxy-3-methylpentanoate <=> (S)-3-Methyl-2-oxopentanoic acid + H2O (R05070, EC 4.2.1.9). Catalysed by dihydroxy-acid dehydratase: ilvD.
(10) (S)-3-Methyl-2-oxopentanoic acid <=> L-Isoleucine. L-Isoleucine + 2-Oxoglutarate <=> (S)-3-Methyl-2-oxopentanoic acid + L-Glutamate (R02199, EC 2.6.1.42). Catalysed by branched-chain amino acid aminotransferase: IV89_003186.

[Reaction sequence 2]
(1) Oxaloacetate + Acetyl-CoA => Citrate. Citrate + CoA <=> Acetyl-CoA + H2O + Oxaloacetate (R00351, EC 2.3.3.1). Catalysed by citrate synthase: gltA (IV89_001556).
(2) Citrate => Isocitrate. Citrate <=> cis-Aconitate + H2O (R01325, EC 4.2.1.3). Catalysed by aconitate hydratase A / 2-methylisocitrate dehydratase: acnA (IV89_001343). Then: Isocitrate <=> cis-Aconitate + H2O (R01900, EC 4.2.1.3). Catalysed by aconitate hydratase A / 2-methylisocitrate dehydratase: acnA. Alternatively: Citrate <=> Isocitrate (R01324, EC 4.2.1.3). Catalysed by aconitate hydratase A / 2-methylisocitrate dehydratase: acnA.
(3) Isocitrate => 2-Oxoglutarate. Isocitrate + NADP+ <=> Oxalosuccinate + NADPH + H+ (R01899, EC 1.1.1.42). Catalysed by isocitrate dehydrogenase: IV89_000756, IV89_001961. Then: Oxalosuccinate <=> 2-Oxoglutarate + CO2 (R00268, EC 1.1.1.42). Catalysed by isocitrate dehydrogenase: IV89_000756, IV89_001961. Alternatively: Isocitrate + NADP+ <=> 2-Oxoglutarate + CO2 + NADPH + H+ (R00267, EC 1.1.1.42). Catalysed by isocitrate dehydrogenase: IV89_000756, IV89_001961.

[Reaction sequence 3 (genes listed for only part of it)]
(1) L-Glutamate => N-Acetyl-L-glutamate. Acetyl-CoA + L-Glutamate <=> CoA + N-Acetyl-L-glutamate (R00259, EC 2.3.1.1). Catalysed by glutamate N-acetyltransferase / amino-acid N-acetyltransferase: argJ (IV89_000307).
(2) N-Acetyl-L-glutamate => N-Acetyl-L-glutamate 5-phosphate. ATP + N-Acetyl-L-glutamate <=> ADP + N-Acetyl-L-glutamate 5-phosphate (R02649, EC 2.7.2.8). Catalysed by acetylglutamate kinase: argB (IV89_000920).
(3) N-Acetyl-L-glutamate 5-phosphate => N-Acetyl-L-glutamate 5-semialdehyde. Reaction R03443.
(4) N-Acetyl-L-glutamate 5-semialdehyde => N-Acetylornithine. Reaction R02283.
(5) N-Acetylornithine => L-Ornithine. N-Acetylornithine + H2O <=> Acetate + L-Ornithine (R00669, EC 3.5.1.16). Catalysed by acetylornithine deacetylase: argE (IV89_001462). Alternatively: N-Acetylornithine + L-Glutamate <=> L-Ornithine + N-Acetyl-L-glutamate (R02282, EC 2.3.1.35). Catalysed by glutamate N-acetyltransferase / amino-acid N-acetyltransferase: argJ.

[Reaction sequence 4 (genes listed for only part of it)]
(1) 3-Methyl-2-oxobutanoic acid + Acetyl-CoA => alpha-Isopropylmalate. Reaction R01213.
(2) alpha-Isopropylmalate => (2R,3S)-3-Isopropylmalate. alpha-Isopropylmalate <=> 2-Isopropylmaleate + H2O (R03968, EC 4.2.1.33). Catalysed by 3-isopropylmalate/(R)-2-methylmalate dehydratase large subunit: leuC (IV89_000109), leuC (IV89_003133); 3-isopropylmalate/(R)-2-methylmalate dehydratase small subunit: leuD (IV89_000110), leuD (IV89_003134). Then: (2R,3S)-3-Isopropylmalate <=> 2-Isopropylmaleate + H2O (R04001, EC 4.2.1.33). Catalysed by 3-isopropylmalate/(R)-2-methylmalate dehydratase large subunit: leuC; 3-isopropylmalate/(R)-2-methylmalate dehydratase small subunit: leuD.
(3) (2R,3S)-3-Isopropylmalate => 4-Methyl-2-oxopentanoate. (2R,3S)-3-Isopropylmalate + NAD+ <=> (2S)-2-Isopropyl-3-oxosuccinate + NADH + H+ (R04426, EC 1.1.1.85). Catalysed by 3-isopropylmalate dehydrogenase: leuB (IV89_003137). Then: 4-Methyl-2-oxopentanoate + CO2 <=> (2S)-2-Isopropyl-3-oxosuccinate (R01652). Non-enzymatic.

[Reaction sequence 5 (genes listed for only part of it)]
(1) Pyruvate => (R)-2-Methylmalate. Reaction R07399.
(2) (R)-2-Methylmalate => 2-Methylmaleate. (R)-2-Methylmalate <=> 2-Methylmaleate + H2O (R03896, EC 4.2.1.35). Catalysed by 3-isopropylmalate/(R)-2-methylmalate dehydratase large subunit: leuC; 3-isopropylmalate/(R)-2-methylmalate dehydratase small subunit: leuD.
(3) 2-Methylmaleate => D-erythro-3-Methylmalate. 2-Methylmaleate + H2O <=> D-erythro-3-Methylmalate (R03898, EC 4.2.1.35). Catalysed by 3-isopropylmalate/(R)-2-methylmalate dehydratase large subunit: leuC; 3-isopropylmalate/(R)-2-methylmalate dehydratase small subunit: leuD.
(4) D-erythro-3-Methylmalate => 2-Oxobutanoate. 2-Oxobutanoate + CO2 + NADH + H+ <=> D-erythro-3-Methylmalate + NAD+ (R00994, EC 1.1.1.85). Catalysed by 3-isopropylmalate dehydrogenase: leuB.

[Further reactions]
Links 2-Oxoglutarate + L-Phenylalanine and L-Glutamate + Phenylpyruvate. L-Phenylalanine + 2-Oxoglutarate <=> Phenylpyruvate + L-Glutamate (R00694, EC 2.6.1.1). Catalysed by aspartate aminotransferase: IV89_002350; aspartate aminotransferase: IV89_002497, IV89_003108.
Links 2-Oxoglutarate + L-Tyrosine and L-Glutamate + 3-(4-Hydroxyphenyl)pyruvate. L-Tyrosine + 2-Oxoglutarate <=> 3-(4-Hydroxyphenyl)pyruvate + L-Glutamate (R00734, EC 2.6.1.1). Catalysed by aspartate aminotransferase: IV89_002350; aspartate aminotransferase: IV89_002497, IV89_003108.
2-Oxoglutarate => Succinyl-CoA. 2-Oxoglutarate + CoA + NAD+ <=> Succinyl-CoA + CO2 + NADH + H+ (R08549, EC 1.2.1.105). Catalysed by 2-oxoglutarate dehydrogenase E1 component: IV89_002892; dihydrolipoyl dehydrogenase: lpdA (IV89_002088), lpdA (IV89_002896); 2-oxoglutarate dehydrogenase E2 component (dihydrolipoamide succinyltransferase): odhB (IV89_002893).
2-Oxoadipate => Glutaryl-CoA. 2-Oxoadipate + CoA + NAD+ <=> Glutaryl-CoA + CO2 + NADH + H+ (R01933, EC 1.2.1.-). Catalysed by dihydrolipoyl dehydrogenase: lpdA; 2-oxoglutarate dehydrogenase E2 component (dihydrolipoamide succinyltransferase): odhB.
Pyruvate => Acetyl-CoA. Pyruvate + CoA + NAD+ <=> Acetyl-CoA + CO2 + NADH + H+ (R00209, EC 1.2.1.104). Catalysed by pyruvate dehydrogenase E1 component subunit alpha: pdhA (IV89_002101); pyruvate dehydrogenase E1 component subunit beta: IV89_002102; dihydrolipoyl dehydrogenase: lpdA; pyruvate dehydrogenase E2 component (dihydrolipoyllysine-residue acetyltransferase): IV89_002103.
3-Methyl-2-oxobutanoic acid => 2-Methylpropanoyl-CoA. 3-Methyl-2-oxobutanoic acid + CoA + NAD+ <=> 2-Methylpropanoyl-CoA + CO2 + NADH + H+ (R01210, EC 1.2.1.25). Catalysed by dihydrolipoyl dehydrogenase: lpdA.
2-Oxobutanoate <=> (S)-2-Aminobutanoate. (S)-2-Aminobutanoate + 2-Oxoglutarate <=> 2-Oxobutanoate + L-Glutamate (R10991, EC 2.6.1.42). Catalysed by branched-chain amino acid aminotransferase: IV89_003186.
(S)-3-Methyl-2-oxopentanoic acid => (S)-2-Methylbutanoyl-CoA. (S)-3-Methyl-2-oxopentanoic acid + CoA + NAD+ <=> (S)-2-Methylbutanoyl-CoA + CO2 + NADH + H+ (R03171, EC 1.2.1.25). Catalysed by dihydrolipoyl dehydrogenase: lpdA.
Oxaloacetate <=> L-Aspartate. L-Aspartate + 2-Oxoglutarate <=> Oxaloacetate + L-Glutamate (R00355, EC 2.6.1.1). Catalysed by aspartate aminotransferase: IV89_002350; aspartate aminotransferase: IV89_002497, IV89_003108.
alpha-Isopropylmalate => (2R,3S)-3-Isopropylmalate. (2R,3S)-3-Isopropylmalate <=> alpha-Isopropylmalate (R10170, EC 4.2.1.33). Catalysed by 3-isopropylmalate/(R)-2-methylmalate dehydratase large subunit: leuC; 3-isopropylmalate/(R)-2-methylmalate dehydratase small subunit: leuD.
(2R,3S)-3-Isopropylmalate => 4-Methyl-2-oxopentanoate. (2R,3S)-3-Isopropylmalate + NAD+ <=> 4-Methyl-2-oxopentanoate + CO2 + NADH + H+ (R10052, EC 1.1.1.85). Catalysed by 3-isopropylmalate dehydrogenase: leuB.
4-Methyl-2-oxopentanoate <=> L-Leucine. L-Leucine + 2-Oxoglutarate <=> 4-Methyl-2-oxopentanoate + L-Glutamate (R01090, EC 2.6.1.42). Catalysed by branched-chain amino acid aminotransferase: IV89_003186.
4-Methyl-2-oxopentanoate => 3-Methylbutanoyl-CoA. 4-Methyl-2-oxopentanoate + CoA + NAD+ <=> 3-Methylbutanoyl-CoA + CO2 + NADH + H+ (R01651, EC 1.2.1.25). Catalysed by dihydrolipoyl dehydrogenase: lpdA.
L-Alanine <=> Pyruvate. L-Alanine + Glyoxylate <=> Pyruvate + Glycine (R00369, EC 2.6.1.44). Catalysed by alanine-glyoxylate transaminase / serine-glyoxylate transaminase / serine-pyruvate transaminase: IV89_001170.
2-(2'-Methylthio)ethylmalic acid <=> 3-(2'-Methylthio)ethylmalic acid (R08620, EC 4.2.1.170). Catalysed by 3-isopropylmalate/(R)-2-methylmalate dehydratase large subunit: leuC.
Links 2-Oxo-5-methylthiopentanoic acid and Homomethionine. 2-Oxo-5-methylthiopentanoic acid + L-Amino acid <=> Homomethionine + 2-Oxo acid (R08622, EC 2.6.1.-). Catalysed by branched-chain amino acid aminotransferase: IV89_003186.
2-(3'-Methylthio)propylmalic acid <=> 3-(3'-Methylthio)propylmalic acid (R08624, EC 4.2.1.170). Catalysed by 3-isopropylmalate/(R)-2-methylmalate dehydratase large subunit: leuC.
Links 2-Oxo-6-methylthiohexanoic acid and Dihomomethionine. 2-Oxo-6-methylthiohexanoic acid + L-Amino acid <=> Dihomomethionine + 2-Oxo acid (R08626, EC 2.6.1.-). Catalysed by branched-chain amino acid aminotransferase: IV89_003186.
2-(4'-Methylthio)butylmalic acid <=> 3-(4'-Methylthio)butylmalic acid (R08628, EC 4.2.1.170). Catalysed by 3-isopropylmalate/(R)-2-methylmalate dehydratase large subunit: leuC.
2-(5'-Methylthio)pentylmalic acid <=> 3-(5'-Methylthio)pentylmalic acid (R08634, EC 4.2.1.170). Catalysed by 3-isopropylmalate/(R)-2-methylmalate dehydratase large subunit: leuC.
2-(6'-Methylthio)hexylmalic acid <=> 3-(6'-Methylthio)hexylmalic acid (R08641, EC 4.2.1.170). Catalysed by 3-isopropylmalate/(R)-2-methylmalate dehydratase large subunit: leuC.
2-(7'-Methylthio)heptylmalic acid <=> 3-(7'-Methylthio)heptylmalic acid (R08645, EC 4.2.1.170). Catalysed by 3-isopropylmalate/(R)-2-methylmalate dehydratase large subunit: leuC.

This pathway is 2-Oxocarboxylic acid metabolism - Sulfitobacter sp. CB2047.
KEGG pathway sulb01210
Class: Pathway map

[Modules complete in this genome]
Valine/isoleucine biosynthesis, pyruvate => valine / 2-oxobutanoate => isoleucine (M00019)
Ornithine biosynthesis, glutamate => ornithine (M00028)
Citrate cycle, first carbon oxidation, oxaloacetate => 2-oxoglutarate (M00010)
Citrate cycle, second carbon oxidation, 2-oxoglutarate => oxaloacetate (M00011)
Leucine biosynthesis, 2-oxoisovalerate => 2-oxoisocaproate (M00432)
Pyruvate oxidation, pyruvate => acetyl-CoA (M00307)
